Amino sugar and nucleotide sugar metabolism in Gardnerella vaginalis
Subsystem of 2702.521 (emmamglass/bacterialvaginosis_interactions), a genome-scale metabolic model of Gardnerella vaginalis. It holds 12 reactions and 10 genes.
The model file names no subsystems; reactions are grouped by the subsystem or pathway that their identifiers have in BiGG, VMH, KEGG or MetaCyc, so a group may be only a fragment of its pathway.
Identifiers like gvh:HMPREF9231_0227 are KEGG genes, often of other species, which seem to stand in for this genome's matching genes.

- NADP + UDP-MurNAc <-> NADPH + UDP-N-acetylglucosamine enolpyruvate + H+ in the cytosol. UDP-N-acetylmuramate:NADP+ oxidoreductase (EC 1.1.1.158, 1.3.1.98), encoded by gvh:HMPREF9231_0227.
- NAD + UDP-MurNAc <-> NADH + H+ + UDP-N-acetylglucosamine enolpyruvate in the cytosol. UDP-N-acetylmuramate:NADP+ oxidoreductase (EC 1.1.1.158, 1.3.1.98), encoded by gvh:HMPREF9231_0227.
- N-Acetyl-D-glucosamine 6-phosphate + H2O <-> Acetate + D-Glucosamine phosphate in the cytosol. N-Acetyl-D-glucosamine-6-phosphate amidohydrolase (EC 3.5.1.25), encoded by gvh:HMPREF9231_0061.
- D-Glucosamine phosphate <-> D-Glucosamine1-phosphate in the cytosol. Phosphoglucosamine Mutase (EC 5.4.2.10), encoded by gvg:HMPREF0421_20430.
- Acetyl-CoA + D-Glucosamine1-phosphate -> CoA + H+ + N-Acetyl-D-glucosamine1-phosphate in the cytosol. Glucosamine-1-Phosphate N-Acetyltransferase (EC 2.3.1.157), encoded by gvh:HMPREF9231_0599.
- N-Acetyl-D-glucosamine1-phosphate + UTP <-> PPi + UDP-N-acetylglucosamine in the cytosol. Udp-N-Acetylglucosamine Diphosphorylase (EC 2.7.7.23), encoded by gvh:HMPREF9231_0599.
- UDP-N-acetylglucosamine + Phosphoenolpyruvate -> UDP-N-acetylglucosamine enolpyruvate + Phosphate in the cytosol. Phosphoenolpyruvate:Udp-N-Acetyl-D-Glucosamine 1-Carboxyvinyl-Transferase (EC 2.5.1.7), encoded by gvh:HMPREF9231_1225.
- UDP-N-acetylglucosamine <-> UDP-N-acetyl-D-mannosamine in the cytosol. UDP-N-acetyl-D-glucosamine 2-epimerase (EC 5.1.3.14), no gene assigned.
- H2O + D-Glucosamine phosphate <-> NH3 + 6-O-phosphonato-beta-D-fructofuranose in the cytosol. D-Glucosamine-6-Phosphate Aminohydrolase (Ketol Isomerizing) (EC 3.5.99.6), encoded by gvh:HMPREF9231_0060.
- UDP-L-Ara4FN + H+ + Undecaprenylphosphate <-> Undecaprenyl phosphate alpha-L-Ara4FN + UDP in the cytosol. Udp-4-Deoxy-4-Formamido-L-Arabinose:Undecaprenyl-Phosphate 4-Deoxy-4-Formamido-L-Arabinosyltransferase (EC 2.4.2.-, 2.7.8.30), encoded by pmai:CF386_11325.
- Chitobiose + H2O <-> 2 N-Acetyl-beta-D-glucosamine in the cytosol. chitobiose N-acetylglucosaminohydrolase (EC 3.2.1.52), encoded by acel:acsn021_26320 or gdj:Gdia_1396.
- N-Acetyl-D-glucosamine 6-phosphate <-> N-Acetylmannosamine 6-phosphate in the cytosol. N-Acetyl-D-glucosamine 6-phosphate 2-epimerase (EC 5.1.3.9), encoded by gvg:HMPREF0421_20175.